GCA_900200035.1 (dienerlab/2026_strain_course): norspermidine biosynthesis
Organism: an organism or community that the file does not name
4 reactions and 9 genes.

- ATP + L-Aspartate ⇌ ADP + 4-Phospho-L-aspartate in the cytosol. ATP:L-aspartate 4-phosphotransferase (EC 2.7.2.4), encoded by FZTC01000006_1_72 or FZTC01000009_1_29 or FZTC01000014_1_148.
- Phosphate + NADP + L-Aspartate4-semialdehyde ⇌ H+ + NADPH + 4-Phospho-L-aspartate in the cytosol. L-Aspartate-4-semialdehyde:NADP+ oxidoreductase (phosphorylating) (EC 1.2.1.11), encoded by FZTC01000022_1_244 or FZTC01000052_1_66.
- L-Glutamate + L-Aspartate4-semialdehyde ⇌ 2-Oxoglutarate + L-2,4-Diaminobutyrate in the cytosol. L-2,4-diaminobutyrate:2-oxoglutarate 4-aminotransferase (EC 2.6.1.76), encoded by FZTC01000019_1_286 or FZTC01000034_1_237 or FZTC01000052_1_95.
- H+ + L-2,4-Diaminobutyrate → CO2 + 1,3-Propanediamine in the cytosol. L-2,4-diaminobutanoate carboxy-lyase (EC 4.1.1.86), encoded by FZTC01000019_1_285.